One subsystem of EMBL GEMs Stenotrophomonas maltophilia K279a, a genome-scale metabolic model of Stenotrophomonas maltophilia K279a: 16 reactions and 8 genes.
The model file names no subsystems; reactions are grouped by the subsystem or pathway that their identifiers have in BiGG, VMH, KEGG or MetaCyc, so a group may be only a fragment of its pathway.

- L-Lysine + O2 -> CO2 + H+ + H2O + 5-Aminopentanamide in the cytosol. Lysine oxygenase (EC 1.13.12.2), no gene assigned.
- H2O + 5-Aminopentanamide -> 5-Aminopentanoate + Ammonia in the cytosol. APENTAMAH (EC 3.5.1.30), encoded by K7574_RS13720.
- 2-Oxoglutarate + 5-Aminopentanoate <-> L-Glutamate + 5-Oxopentanoate in the cytosol. 5-aminopentanoate:2-oxoglutarate aminotransferase (EC 2.6.1.48), no gene assigned.
- L-Glutamate + 2 Oxoadipate <-> 2-Oxoglutarate + L 2 Aminoadipate in the cytosol. 2 aminoadipate transaminase (EC 2.6.1.39), no gene assigned.
- 2-Oxoglutarate + D-Lysine <-> D-Glutamate + 6-Amino-2-oxohexanoate in the cytosol. D Lysine2 oxoglutarate aminotransferase, no gene assigned.
- 6-Amino-2-oxohexanoate <-> H2O + Delta1-Piperideine-2-carboxylate in the cytosol. PPD2CSPp spontaneous cyclization reaction, no gene assigned.
- H+ + NADPH + Delta1-Piperideine-2-carboxylate -> NADP+ + L-Pipecolate in the cytosol. L PipecolateNADP 2 oxidoreductase (EC 1.5.1.21), no gene assigned.
- O2 + L-Pipecolate -> H+ + Hydrogen peroxide + 2,3,4,5-Tetrahydropyridine-2-carboxylate in the cytosol. L Pipecolateoxygen 1 6 oxidoreductase (EC 1.5.3.7), no gene assigned.
- H+ + H2O + 2,3,4,5-Tetrahydropyridine-2-carboxylate <-> L 2 Aminoadipate 6 semialdehyde in the cytosol. AAPSAS (EC 1.2.1.31, 1.4.1.18), no gene assigned.
- H2O + NAD+ + L 2 Aminoadipate 6 semialdehyde -> 2 H+ + NADH + L 2 Aminoadipate in the cytosol. L-aminoadipate-semialdehyde dehydrogenase (NADH) (EC 1.2.1.31), encoded by amaB.
- H2O + NAD+ + 5-Oxopentanoate -> 2 H+ + NADH + Glutarate in the cytosol. Glutarate-semialdehyde:NAD+ oxidoreductase (EC 1.2.1.20), encoded by K7574_RS15350 or WP_012479658.1.
- ATP + CoA + Glutarate -> ADP + Phosphate + Glutaryl-CoA in the cytosol. Glutaryl-CoA synthetase (EC 6.2.1.6), encoded by sucD.
- FAD + H+ + Glutaryl-CoA -> Crotonoyl-CoA + CO2 + FADH2 in the cytosol. Glutaryl-CoA dehydrogenase (citosol) (EC 1.3.99.7), encoded by WP_044569360.1.
- L-Lysine <-> D-Lysine in the cytosol. Lysine racemase (EC 5.1.1.9), no gene assigned.
- H+ + 2 Oxoadipate + Lipoamide -> CO2 + S-Glutaryldihydrolipoamide in the cytosol. 2 Oxoadipatelipoamde 2 oxidoreductase decarboxylating and acceptor succinylating (EC 1.2.4.2), encoded by sucB.
- CoA + S-Glutaryldihydrolipoamide -> Dihydrolipoamide + Glutaryl-CoA in the cytosol. Glutaryl CoAdihydrolipoamide S succinyltransferase (EC 2.3.1.61), encoded by WP_005410271.1.

Genes: amaB, K7574_RS13720, sucD, WP_005410271.1, WP_044569360.1, sucB, K7574_RS15350, WP_012479658.1

Subsystem: Lysine metabolism